De Novo Triacylglycerol Biosynthesis TG(16:1(9Z)/18:3(6Z,9Z,12Z)/22:2(13Z,16Z)) (SMP0074350, PW075366)

Organism: Bos taurus
Category: Metabolic

Description:
A triglyceride (TG, triacylglycerol, TAG, or triacylglyceride) is an ester derived from glycerol and three fatty acids. Triglycerides are the main constituents of body fat in humans and other animals, as well as vegetable fat. They are also present in the blood to enable the bidirectional transference of adipose fat and blood glucose from the liver, and are a major component of human skin oils (Wikipedia). De novo biosynthesis of triglycerides is also known as the phosphatidic acid pathway, and it is mainly associated with the liver and adipose tissue. All membrane-localized enzymes are coloured dark green in the image. First, dihydroxyacetone phosphate (or glycerone phosphate) from glycolysis is used by the cytosolic enzyme glycerol-3-phosphate dehydrogenase [NAD(+)] to synthesize sn-glycerol 3-phosphate. Second, the mitochondrial outer membrane enzyme glycerol-3-phosphate acyltransferase esterifies an acyl-group to the sn-1 position of sn-glycerol 3-phosphate to form 1-acyl-sn-glycerol 3-phosphate (lysophosphatidic acid or LPA). The next three steps are localized to the endoplasmic reticulum membrane. The enzyme 1-acyl-sn-glycerol-3-phosphate acyltransferase converts LPA into phosphatidic acid (1,2-diacyl-sn-glycerol 3-phosphate) by esterifying an acyl-group to the sn-2 position of the glycerol backbone. Next, magnesium-dependent phosphatidate phosphatase catalyzes the conversion of phosphatidic acid into diacylglycerol. Last, the enzyme diacylglycerol O-acyltransferase synthesizes triacylglycerol from diacylglycerol and a fatty acyl-CoA.

Reactions and transport:
1. NADH + Dihydroxyacetone phosphate + Hydrogen Ion => NAD + Glycerol 3-phosphate; catalysed by Glycerol-3-phosphate dehydrogenase [NAD(+)], cytoplasmic (GPD1)
2. Palmitoleyl-CoA + Glycerol 3-phosphate => Coenzyme A + LPA(16:1(9Z)/0:0); catalysed by Dihydroxyacetone phosphate acyltransferase (GNPAT)
3. Transport: LPA(16:1(9Z)/0:0) [Mitochondrial Outer Membrane] => LPA(16:1(9Z)/0:0) [Endoplasmic Reticulum Membrane]
4. LPA(16:1(9Z)/0:0) + gamma-Linolenoyl-CoA => Coenzyme A + PA(16:1(9Z)/18:3(6Z,9Z,12Z)); catalysed by 1-acyl-sn-glycerol-3-phosphate acyltransferase alpha (AGPAT1)
5. PA(16:1(9Z)/18:3(6Z,9Z,12Z)) + Water => DG(16:1(9Z)/18:3(6Z,9Z,12Z)/0:0) + Phosphate; catalysed by Lipin 1 (LPIN1)
6. DG(16:1(9Z)/18:3(6Z,9Z,12Z)/0:0) + Docosadienoyl-CoA => Coenzyme A + TG(16:1(9Z)/18:3(6Z,9Z,12Z)/22:2(13Z,16Z)); catalysed by Diacylglycerol O-acyltransferase 1 (DGAT1)

Linked pathways:
Glycolysis via Dihydroxyacetone phosphate

Proteins:
Glycerol-3-phosphate dehydrogenase [NAD(+)], cytoplasmic (GPD1, Q5EA88); Dihydroxyacetone phosphate acyltransferase (GNPAT, A4IF87); Lipin 1 (LPIN1, E1BPE8); Diacylglycerol O-acyltransferase 1 (DGAT1, Q8MK44); 1-acyl-sn-glycerol-3-phosphate acyltransferase alpha (AGPAT1, Q95JH2)

Metabolites:
Coenzyme A; DG(16:1(9Z)/18:3(6Z,9Z,12Z)/0:0); Dihydroxyacetone phosphate; Docosadienoyl-CoA; Glycerol 3-phosphate; Hydrogen Ion; LPA(16:1(9Z)/0:0); NAD; NADH; PA(16:1(9Z)/18:3(6Z,9Z,12Z)); Palmitoleyl-CoA; Phosphate; TG(16:1(9Z)/18:3(6Z,9Z,12Z)/22:2(13Z,16Z)); Water; gamma-Linolenoyl-CoA